R_gnavus (DriesClose/Validation-PaRMMoSaHN): molybdenum cofactor biosynthesis
Organism: an organism or community that the file does not name
3 reactions and 29 genes.

1. ATP phosphohydrolase (protein-secreting) (rxn00062_c0), EC 7.1.2.2, 3.6.3.14
   H2O + ATP => Phosphate + H+ + ADP  (cytosol)
   Genes: ((BPNJPA_13675 or BPNJPA_14265 or BPNJPA_14785) and BPNJPA_14775) or BPNJPA_01335 or BPNJPA_03120 or BPNJPA_03180 or BPNJPA_03185 or BPNJPA_04780 or BPNJPA_08015 or BPNJPA_08020 or BPNJPA_08890 or BPNJPA_08895 or BPNJPA_09160 or BPNJPA_10130 or BPNJPA_11895 or BPNJPA_11900 or BPNJPA_12110 or BPNJPA_13490 or BPNJPA_13495 or BPNJPA_14625 or BPNJPA_14630 or BPNJPA_15245

2. ABC-type manganese permease complex (rxn05149_c0), EC 3.6.3.35, 3.A.1.15.-, 7.2.2.c
   H2O [cytosol] + ATP [cytosol] + Mn2+ [extracellular space] => Phosphate [cytosol] + H+ [cytosol] + ADP [cytosol] + Mn2+ [cytosol]
   Genes: BPNJPA_03120 or BPNJPA_04740 or BPNJPA_06140 or BPNJPA_06815

3. ATP phosphohydrolase (molybdate-importing) (rxn05619_c0), EC 3.6.3.29, 3.A.1.8.-
   H2O [cytosol] + ATP [cytosol] + Molybdate [extracellular space] => Phosphate [cytosol] + H+ [cytosol] + ADP [cytosol] + Molybdate [cytosol]
   Genes: BPNJPA_03120 or BPNJPA_08210 or BPNJPA_09745 or BPNJPA_11465